NAD Metabolism in an organism or community that the file does not name
Subsystem of modelGb7_bin9 (Angione-Lab/XTREAM-WP2-metabolic-modelling), a genome-scale metabolic model of an organism or community that the file does not name. It holds 4 reactions and 2 genes.
The model file names no subsystems; reactions are grouped by the subsystem or pathway that their identifiers have in BiGG, VMH, KEGG or MetaCyc, so a group may be only a fragment of its pathway.

1. Nicotinate-mononucleotide adenylyltransferase (NADS2), EC 6.3.5.1
   ATP + Deamino-NAD+ + L-Glutamine + H2O => AMP + L-Glutamate + H+ + Nicotinamide adenine dinucleotide + Diphosphate  (cytosol)
   Genes: NODE_1193_length_19927_cov_40_134612

2. Nicotinamide ribonucleotide phosphohydrolase (NMNHYD), EC 3.1.3.-, 3.1.3.5
   H2O + NMN => Phosphate + N Ribosylnicotinamide  (cytosol)
   Genes: NODE_15919_length_5608_cov_53_541149

3. Purine nucleoside phosphorylase (PNP), EC 2.4.2.1
   Phosphate + N Ribosylnicotinamide <=> H+ + Nicotinamide + Alpha-D-Ribose 1-phosphate  (cytosol)

4. 5'-nucleotidase (NT5C), EC 3.1.3.-, 3.1.3.5
   H2O + Nicotinate D-ribonucleotide => Nicotinate D-ribonucleoside + Phosphate  (cytosol)
   Genes: NODE_15919_length_5608_cov_53_541149